# Metabolic pathways - Hermetia illucens (black soldier fly) (part 9 of 9)
KEGG pathway his01100
Organism: Hermetia illucens (black soldier fly) (Eukaryotes > Animals > Insects > Diptera)
Projected from a reference pathway through KEGG orthologs, so not all of it need apply to this organism.

Further reactions:
2-Dehydro-3-deoxy-L-fuconate <=> L-Fuconate. L-Fuconate <=> 2-Dehydro-3-deoxy-L-fuconate + H2O (R03688, EC 4.2.1.68). Catalysed by L-fuconate dehydratase: 119648996.
Tryparedoxin <=> Tryparedoxin disulfide. 2'-Deoxyribonucleoside diphosphate + Tryparedoxin disulfide + H2O <=> Ribonucleoside diphosphate + Tryparedoxin (R08363, EC 1.17.4.1). Catalysed by ribonucleoside-diphosphate reductase subunit M1: 119646829, RnrL; ribonucleoside-diphosphate reductase subunit M2: RnrS.
Protein lysine <=> Protein N6-methyl-L-lysine. Protein lysine + S-Adenosyl-L-methionine <=> Protein N6-methyl-L-lysine + S-Adenosyl-L-homocysteine (R03875, EC 2.1.1.354, 2.1.1.355, 2.1.1.356, 2.1.1.357, 2.1.1.367, 2.1.1.60). Catalysed by [histone H3]-lysine9 N-methyltransferase (ecotropic virus integration site 1 protein): 119646135; [histone H3]-lysine9 N-trimethyltransferase SUV39H: Su(var)3-9 (119660597); [histone H3]-lysine9 N-trimethyltransferase EHMT: G9a (119654640); [histone H3]-lysine4 N-trimethyltransferase SETD1: Set1 (119658681); [histone H3]-lysine36 N-dimethyltransferase NSD2: NSD (119652679); [histone H3]-lysine4/36 N-trimethyltransferase SMYD: Smyd3 (119655829); [histone H3]-lysine27 N-trimethyltransferase EZH2: E(z) (119648857); [histone H3]-lysine36 N-dimethyltransferase SETMAR: 119647174, 119650444, 119650974, 119651091, 119653955, 119658203; calmodulin-lysine N-methyltransferase: 119653513.
Protein N6-methyl-L-lysine <=> Protein N6,N6-dimethyl-L-lysine. S-Adenosyl-L-methionine + Protein N6-methyl-L-lysine <=> S-Adenosyl-L-homocysteine + Protein N6,N6-dimethyl-L-lysine (R04866, EC 2.1.1.354, 2.1.1.355, 2.1.1.356, 2.1.1.357, 2.1.1.60). Catalysed by [histone H3]-lysine9 N-trimethyltransferase SUV39H: Su(var)3-9; [histone H3]-lysine9 N-trimethyltransferase EHMT: G9a; [histone H3]-lysine4 N-trimethyltransferase SETD1: Set1; [histone H3]-lysine36 N-dimethyltransferase NSD2: NSD; [histone H3]-lysine4/36 N-trimethyltransferase SMYD: Smyd3; [histone H3]-lysine27 N-trimethyltransferase EZH2: E(z); [histone H3]-lysine36 N-dimethyltransferase SETMAR: 119647174, 119650444, 119650974, 119651091, 119653955, 119658203; calmodulin-lysine N-methyltransferase: 119653513.
Protein N6,N6-dimethyl-L-lysine <=> Protein N6,N6,N6-trimethyl-L-lysine. S-Adenosyl-L-methionine + Protein N6,N6-dimethyl-L-lysine <=> S-Adenosyl-L-homocysteine + Protein N6,N6,N6-trimethyl-L-lysine (R04867, EC 2.1.1.354, 2.1.1.355, 2.1.1.356, 2.1.1.366, 2.1.1.60). Catalysed by [histone H3]-lysine9 N-trimethyltransferase SUV39H: Su(var)3-9; [histone H3]-lysine9 N-trimethyltransferase EHMT: G9a; [histone H3]-N6,N6-dimethyl-lysine9 N-methyltransferase: egg (119647111); [histone H3]-lysine4 N-trimethyltransferase SETD1: Set1; [histone H3]-lysine36 N-dimethyltransferase NSD2: NSD; [histone H3]-lysine4/36 N-trimethyltransferase SMYD: Smyd3; [histone H3]-lysine27 N-trimethyltransferase EZH2: E(z); calmodulin-lysine N-methyltransferase: 119653513.
Glutaminyl-tRNA <=> L-Glutamyl-tRNA(Gln). Glutaminyl-tRNA + L-Glutamate + Orthophosphate + ADP <=> L-Glutamyl-tRNA(Gln) + L-Glutamine + ATP + H2O (R03905, EC 6.3.5.7). Catalysed by aspartyl-tRNA(Asn)/glutamyl-tRNA(Gln) amidotransferase subunit A: GatA (119657264); aspartyl-tRNA(Asn)/glutamyl-tRNA(Gln) amidotransferase subunit B: GatB (119651429); aspartyl-tRNA(Asn)/glutamyl-tRNA(Gln) amidotransferase subunit C: GatC (119657885).
3-Hydroxyisovaleryl-CoA <=> 3-Methylcrotonyl-CoA. 3-Hydroxyisovaleryl-CoA <=> 3-Methylcrotonyl-CoA + H2O (R04137, EC 4.2.1.17). Catalysed by enoyl-CoA hydratase: Echs1; enoyl-CoA hydratase / long-chain 3-hydroxyacyl-CoA dehydrogenase: Mtpalpha.
2-Acyl-1-alkyl-sn-glycero-3-phosphate <=> 1-Alkyl-2-acylglycerol. 2-Acyl-1-alkyl-sn-glycero-3-phosphate + H2O <=> 1-Alkyl-2-acylglycerol + Orthophosphate (R04162, EC 3.1.3.4). Catalysed by phospholipid phosphatase: 119660465.
Globoside <=> alpha-D-Galactosyl-(1->4)-beta-D-galactosyl-(1->4)-beta-D-glucosyl-(1<->1)-ceramide. alpha-D-Galactosyl-(1->4)-beta-D-galactosyl-(1->4)-beta-D-glucosyl-(1<->1)-ceramide + N-Acetyl-D-galactosamine <=> Globoside + H2O (R04184, EC 3.2.1.52). Catalysed by hexosaminidase: Hexo1, 119651014, 119651793, Hexo2.
(2S,3S)-3-Hydroxy-2-methylbutanoyl-CoA <=> 2-Methylacetoacetyl-CoA. (2S,3S)-3-Hydroxy-2-methylbutanoyl-CoA + NAD+ <=> 2-Methylacetoacetyl-CoA + NADH + H+ (R04203, EC 1.1.1.178, 1.1.1.35). Catalysed by 3-hydroxyacyl-CoA dehydrogenase: 119653729; 3-hydroxyacyl-CoA dehydrogenase / 3-hydroxy-2-methylbutyryl-CoA dehydrogenase: scu (119646612).
(2S,3S)-3-Hydroxy-2-methylbutanoyl-CoA <=> 2-Methylbut-2-enoyl-CoA. (2S,3S)-3-Hydroxy-2-methylbutanoyl-CoA <=> 2-Methylbut-2-enoyl-CoA + H2O (R04204, EC 4.2.1.17). Catalysed by enoyl-CoA hydratase: Echs1; enoyl-CoA hydratase / long-chain 3-hydroxyacyl-CoA dehydrogenase: Mtpalpha.
2-Methylbut-2-enoyl-CoA <=> (S)-2-Methylbutanoyl-CoA. (S)-2-Methylbutanoyl-CoA + Acceptor <=> 2-Methylbut-2-enoyl-CoA + Reduced acceptor (R03172, EC 1.3.8.1, 1.3.8.5, 1.3.8.7). Catalysed by butyryl-CoA dehydrogenase: 119652461, Arc42; acyl-CoA dehydrogenase: 119650158, 119650159, 119655198; short-chain 2-methylacyl-CoA dehydrogenase: 119648381.
2-Aminoethylphosphonate <=> CMP-2-aminoethylphosphonate. CTP + 2-Aminoethylphosphonate <=> Diphosphate + CMP-2-aminoethylphosphonate (R04247, EC 2.7.7.14). Catalysed by ethanolamine-phosphate cytidylyltransferase: Pect.
CMP-2-aminoethylphosphonate <=> Diacylglyceryl-2-aminoethylphosphonate. CMP-2-aminoethylphosphonate + 1,2-Diacyl-sn-glycerol <=> CMP + Diacylglyceryl-2-aminoethylphosphonate (R04920, EC 2.7.8.1). Catalysed by ethanolaminephosphotransferase: 119652772, bbc, 119658215.
O-1-Alk-1-enyl-2-acyl-sn-glycero-3-phosphoethanolamine <=> 1-Alkyl-2-acylglycerophosphoethanolamine. 1-Alkyl-2-acylglycerophosphoethanolamine + 2 Ferrocytochrome b5 + Oxygen + 2 H+ <=> O-1-Alk-1-enyl-2-acyl-sn-glycero-3-phosphoethanolamine + 2 Ferricytochrome b5 + 2 H2O (R04571, EC 1.14.19.77). Catalysed by plasmanylethanolamine desaturase: Kua (119647404).
O-1-Alk-1-enyl-2-acyl-sn-glycero-3-phosphoethanolamine <=> 1-Alkenyl-2-acylglycerol. O-1-Alk-1-enyl-2-acyl-sn-glycero-3-phosphoethanolamine + CMP <=> 1-Alkenyl-2-acylglycerol + CDP-ethanolamine (R07384, EC 2.7.8.1). Catalysed by ethanolaminephosphotransferase: 119652772, bbc, 119658215.
O-1-Alk-1-enyl-2-acyl-sn-glycero-3-phosphoethanolamine <=> 2-Acyl-1-(1-alkenyl)-sn-glycero-3-phosphate. O-1-Alk-1-enyl-2-acyl-sn-glycero-3-phosphoethanolamine + H2O <=> 2-Acyl-1-(1-alkenyl)-sn-glycero-3-phosphate + Ethanolamine (R07385, EC 3.1.4.4). Catalysed by phospholipase D1/2: Pld; phospholipase D3/4: 119657648.
Phosphatidylinositol-3,4,5-trisphosphate <=> 1-Phosphatidyl-D-myo-inositol 4,5-bisphosphate. ATP + 1-Phosphatidyl-D-myo-inositol 4,5-bisphosphate <=> ADP + Phosphatidylinositol-3,4,5-trisphosphate (R04545, EC 2.7.1.153). Catalysed by phosphatidylinositol-4,5-bisphosphate 3-kinase catalytic subunit alpha/beta/delta: Pi3K92E (119659423).
D-Galactosyl-N-acetyl-D-galactosaminyl-(N-acetylneuraminyl)-D-galactosyl-D-glucosylceramide <=> N-Acetyl-D-galactosaminyl-(N-acetylneuraminyl)-D-galactosyl-D-glucosylceramide. D-Galactosyl-N-acetyl-D-galactosaminyl-(N-acetylneuraminyl)-D-galactosyl-D-glucosylceramide + H2O <=> N-Acetyl-D-galactosaminyl-(N-acetylneuraminyl)-D-galactosyl-D-glucosylceramide + D-Galactose (R04633, EC 3.2.1.23). Catalysed by beta-galactosidase: 119652343, 119652495, 119652861.
N-Acetyl-D-galactosaminyl-(N-acetylneuraminyl)-D-galactosyl-D-glucosylceramide <=> GM3. N-Acetyl-D-galactosaminyl-(N-acetylneuraminyl)-D-galactosyl-D-glucosylceramide + H2O <=> GM3 + N-Acetyl-D-galactosamine (R04586, EC 3.2.1.52). Catalysed by hexosaminidase: Hexo1, 119651014, 119651793, Hexo2.
5-Hydroxyindoleacetaldehyde <=> 5-Hydroxyindoleacetate. 5-Hydroxyindoleacetaldehyde + NAD+ + H2O <=> 5-Hydroxyindoleacetate + H+ + NADH (R04903, EC 1.2.1.3). Catalysed by aldehyde dehydrogenase (NAD+): Aldh, 119658905, 119658906, 119659499, 119659862, 119660003, 119660009; aldehyde dehydrogenase family 7 member A1: 119657503.
5-Hydroxykynurenamine <=> 5-Hydroxykynurenine. 5-Hydroxykynurenamine + CO2 <=> 5-Hydroxykynurenine (R04909, EC 4.1.1.28). Catalysed by aromatic-L-amino-acid/L-tryptophan decarboxylase: 119650592.
Se-Methyl-L-selenocysteine <=> Methaneselenol. Se-Methyl-L-selenocysteine + H2O <=> Pyruvate + Ammonia + Methaneselenol (R09366, EC 4.4.1.1, 4.4.1.13). Catalysed by kynurenine---oxoglutarate transaminase / cysteine-S-conjugate beta-lyase / glutamine---phenylpyruvate transaminase: Kyat; cystathionine gamma-lyase: 119657243, 119657535, 119657536, 119658143, 119658393.
L-Selenocystathionine <=> Selenohomocysteine. L-Selenocystathionine + H2O <=> Selenohomocysteine + Ammonia + Pyruvate (R04941, EC 4.4.1.13). Catalysed by kynurenine---oxoglutarate transaminase / cysteine-S-conjugate beta-lyase / glutamine---phenylpyruvate transaminase: Kyat.
L-Selenomethionine <=> Methaneselenol. L-Selenomethionine + H2O <=> Methaneselenol + Ammonia + 2-Oxobutanoate (R04770, EC 4.4.1.1). Catalysed by cystathionine gamma-lyase: 119657243, 119657535, 119657536, 119658143, 119658393.
L-Selenomethionine <=> Selenomethionyl-tRNA(Met). ATP + L-Selenomethionine + tRNA(Met) <=> AMP + Diphosphate + Selenomethionyl-tRNA(Met) (R04773, EC 6.1.1.10). Catalysed by methionyl-tRNA synthetase: MetRS (119650770), MetRS-m (119652980).
D-Urobilinogen <=> Bilirubin beta-diglucuronide. Bilirubin beta-diglucuronide + 2 H2O + 3 Reduced acceptor <=> D-Urobilinogen + 2 D-Glucuronate + 3 Acceptor (R04979, EC 3.2.1.31). Catalysed by beta-glucuronidase: 119654257, 119654258.
GA1 <=> GA2. GA1 + H2O <=> GA2 + D-Galactose (R05112, EC 3.2.1.23). Catalysed by beta-galactosidase: 119652343, 119652495, 119652861.
GA2 <=> Lactosylceramide. GA2 + H2O <=> Lactosylceramide + N-Acetyl-D-galactosamine (R03492, EC 3.2.1.52). Catalysed by hexosaminidase: Hexo1, 119651014, 119651793, Hexo2.
trans-3-Chloroacrylic acid <=> trans-3-Chloroallyl aldehyde. trans-3-Chloroallyl aldehyde + H2O <=> trans-3-Chloroacrylic acid + 2 H+ (R05237, EC 1.2.1.3). Catalysed by aldehyde dehydrogenase (NAD+): Aldh, 119658905, 119658906, 119659499, 119659862, 119660003, 119660009.
trans-3-Chloroallyl aldehyde <=> trans-3-Chloro-2-propene-1-ol. trans-3-Chloro-2-propene-1-ol + NAD+ <=> trans-3-Chloroallyl aldehyde + NADH + H+ (R05233, EC 1.1.1.1). Catalysed by S-(hydroxymethyl)glutathione dehydrogenase / alcohol dehydrogenase: Fdh, 119657691, 119657794, 119658051.
cis-3-Chloroacrylic acid <=> cis-3-Chloroallyl aldehyde. cis-3-Chloroallyl aldehyde + H2O <=> cis-3-Chloroacrylic acid + 2 H+ (R05238, EC 1.2.1.3). Catalysed by aldehyde dehydrogenase (NAD+): Aldh, 119658905, 119658906, 119659499, 119659862, 119660003, 119660009.
cis-3-Chloroallyl aldehyde <=> cis-3-Chloro-2-propene-1-ol. cis-3-Chloro-2-propene-1-ol + NAD+ <=> cis-3-Chloroallyl aldehyde + NADH + H+ (R05234, EC 1.1.1.1). Catalysed by S-(hydroxymethyl)glutathione dehydrogenase / alcohol dehydrogenase: Fdh, 119657691, 119657794, 119658051.
Chloroacetic acid <=> Chloroacetaldehyde. Chloroacetaldehyde + NAD+ + H2O <=> Chloroacetic acid + NADH + H+ (R05286, EC 1.2.1.3). Catalysed by aldehyde dehydrogenase (NAD+): Aldh, 119658905, 119658906, 119659499, 119659862, 119660003, 119660009.
Reduced riboflavin <=> Riboflavin. Reduced riboflavin + NADP+ <=> Riboflavin + NADPH + H+ (R05707, EC 1.5.1.30). Catalysed by biliverdin reductase / flavin reductase: 119652638.
1-Phosphatidyl-1D-myo-inositol 3,5-bisphosphate <=> 1-Phosphatidyl-1D-myo-inositol 3-phosphate. ATP + 1-Phosphatidyl-1D-myo-inositol 3-phosphate <=> ADP + 1-Phosphatidyl-1D-myo-inositol 3,5-bisphosphate (R05802, EC 2.7.1.150). Catalysed by 1-phosphatidylinositol-3-phosphate 5-kinase: 119652219.
Forssman antigen <=> Globoside. H2O + Forssman antigen <=> N-Acetyl-D-galactosamine + Globoside (R05966, EC 3.2.1.49). Catalysed by alpha-N-acetylgalactosaminidase: 119659042, 119660415.
L-Allothreonine <=> Glycine. L-Allothreonine <=> Glycine + Acetaldehyde (R06171, EC 4.1.2.48). Catalysed by threonine aldolase: 119652688.
1-(1-Alkenyl)-sn-glycero-3-phosphoethanolamine <=> O-1-Alk-1-enyl-2-acyl-sn-glycero-3-phosphoethanolamine. O-1-Alk-1-enyl-2-acyl-sn-glycero-3-phosphoethanolamine + H2O <=> 1-(1-Alkenyl)-sn-glycero-3-phosphoethanolamine + Carboxylate (R07379, EC 3.1.1.4). Catalysed by secretory phospholipase A2: 119654587, 119654637; calcium-independent phospholipase A2: iPLA2-VIA.
9-cis-Retinol <=> 9-cis-Retinal. 9-cis-Retinol + NADP+ <=> 9-cis-Retinal + NADPH + H+ (R08383, EC 1.1.1.-). Catalysed by dehydrogenase/reductase SDR family member 4: 119648803, 119649855, 119650048.
N-Acetyl-D-galactosamine <=> N-Acetyl-alpha-D-galactosamine 1-phosphate. N-Acetyl-D-galactosamine + ATP <=> N-Acetyl-alpha-D-galactosamine 1-phosphate + ADP (R08967, EC 2.7.1.157). Catalysed by N-acetylgalactosamine kinase: Galk (119648782).
FADH2 <=> FAD. FAD + NADPH + H+ <=> FADH2 + NADP+ (R09520, EC 1.5.1.30). Catalysed by biliverdin reductase / flavin reductase: 119652638.
Phosphatidylinositol-3,4,5-trisphosphate <=> 1-Phosphatidyl-1D-myo-inositol 3,4-bisphosphate. Phosphatidylinositol-3,4,5-trisphosphate + H2O <=> 1-Phosphatidyl-1D-myo-inositol 3,4-bisphosphate + Orthophosphate (R09827, EC 3.1.3.36). Catalysed by inositol polyphosphate 5-phosphatase INPP5B/F: Ocrl; inositol polyphosphate 5-phosphatase INPP5E: INPP5E; synaptojanin: Synj.
Leukotriene C4 <=> Leukotriene D4. Leukotriene C4 + H2O <=> Leukotriene D4 + L-Glutamate (R09875, EC 3.4.19.14). Catalysed by gamma-glutamyltranspeptidase / glutathione hydrolase / leukotriene-C4 hydrolase: 119657544, 119658118, 119658337.
2,3-Epoxymenaquinone <=> Menaquinone. 2,3-Epoxymenaquinone + Dithiothreitol <=> Menaquinone + Oxidized dithiothreitol + H2O (R09992, EC 1.17.4.4). Catalysed by vitamin-K-epoxide reductase (warfarin-sensitive): Vkor.
Very-long-chain (3R)-3-hydroxyacyl-CoA <=> Very-long-chain 3-oxoacyl-CoA. Very-long-chain (3R)-3-hydroxyacyl-CoA + NADP+ <=> Very-long-chain 3-oxoacyl-CoA + NADPH + H+ (R10826, EC 1.1.1.330). Catalysed by 17beta-estradiol 17-dehydrogenase / very-long-chain 3-oxoacyl-CoA reductase: spidey.
Very-long-chain (3R)-3-hydroxyacyl-CoA <=> Very-long-chain trans-2,3-dehydroacyl-CoA. Very-long-chain (3R)-3-hydroxyacyl-CoA <=> Very-long-chain trans-2,3-dehydroacyl-CoA + H2O (R10827, EC 4.2.1.134). Catalysed by very-long-chain (3R)-3-hydroxyacyl-CoA dehydratase: Hacd1 (119658717), Hacd2 (119660987).
1-Phosphatidyl-1D-myo-inositol 3,5-bisphosphate <=> 1-Phosphatidyl-1D-myo-inositol 5-phosphate. 1-Phosphatidyl-1D-myo-inositol 3,5-bisphosphate + H2O <=> 1-Phosphatidyl-1D-myo-inositol 5-phosphate + Orthophosphate (R10928, EC 3.1.3.95). Catalysed by myotubularin-related protein 1/2: mtm (119651084); myotubularin-related protein 3/4: 119656125; myotubularin-related protein 6/7/8: Mtmr6 (119661164).
(S)-2-Aminobutanoate <=> 2-Oxobutanoate. (S)-2-Aminobutanoate + 2-Oxoglutarate <=> 2-Oxobutanoate + L-Glutamate (R10991, EC 2.6.1.42). Catalysed by branched-chain amino acid aminotransferase: Bcat.
(S)-2-Aminobutanoate <=> 2-Oxobutanoate. L-Alanine + 2-Oxobutanoate <=> Pyruvate + (S)-2-Aminobutanoate (R10992, EC 2.6.1.44). Catalysed by alanine-glyoxylate transaminase / (R)-3-amino-2-methylpropionate-pyruvate transaminase: 119647621.
(S)-2-Aminobutanoate <=> gamma-L-Glutamyl-L-2-aminobutyrate. ATP + L-Glutamate + (S)-2-Aminobutanoate <=> ADP + Orthophosphate + gamma-L-Glutamyl-L-2-aminobutyrate (R10993, EC 6.3.2.2). Catalysed by glutamate---cysteine ligase catalytic subunit: Gclc; glutamate---cysteine ligase regulatory subunit: Gclm.
gamma-L-Glutamyl-L-2-aminobutyrate <=> Ophthalmate. ATP + gamma-L-Glutamyl-L-2-aminobutyrate + Glycine <=> ADP + Orthophosphate + Ophthalmate (R10994, EC 6.3.2.3). Catalysed by glutathione synthase: 119657481.
1-Phosphatidyl-1D-myo-inositol 3,5-bisphosphate <=> 1-Phosphatidyl-1D-myo-inositol 3-phosphate. 1-Phosphatidyl-1D-myo-inositol 3,5-bisphosphate + H2O <=> 1-Phosphatidyl-1D-myo-inositol 3-phosphate + Orthophosphate (R12124, EC 3.1.3.-). Catalysed by phosphatidylinositol 3,5-bisphosphate 5-phosphatase: FIG4 (119657099).
Polyprenol <=> Dolichol. Dolichol + NADP+ <=> Polyprenol + NADPH + H+ (R12299, EC 1.3.1.94). Catalysed by 3-oxo-5-alpha-steroid 4-dehydrogenase 3 / polyprenol reductase: 119649470.
Dolichol <=> Dolichyl phosphate. CTP + Dolichol <=> CDP + Dolichyl phosphate (R01018, EC 2.7.1.108). Catalysed by dolichol kinase: Dolk (119653387).
Dolichal <=> ditrans,polycis-Polyprenal. Dolichal + NADP+ <=> ditrans,polycis-Polyprenal + NADPH + H+ (R13444, EC 1.3.1.94). Catalysed by 3-oxo-5-alpha-steroid 4-dehydrogenase 3 / polyprenol reductase: 119649470.
C22966 <=> C22967. C22966 + H2O <=> C22967 + Unsaturated fatty acid (R13395, EC 3.1.1.-). Catalysed by post-GPI attachment to proteins factor 3: PGAP3.
Acyl-[acyl-carrier protein] + Malonyl-[acyl-carrier protein] <=> 3-Oxoacyl-[acyl-carrier protein] + CO2 + Acyl-carrier protein (R02768, EC 2.3.1.179). Catalysed by 3-oxoacyl-[acyl-carrier-protein] synthase II: 119660002.

Other genes on the map:
RFeSP (119647041): cytochrome b-c1 complex subunit Rieske, mitochondrial [K00411; EC 7.1.1.8]
119661558: cytochrome b-c1 complex subunit Rieske, mitochondrial-like isoform X1 [K00411; EC 7.1.1.8]
CYTB (33350922): cytochrome b [K00412]
Cyt-c1 (119648378): cytochrome c1, heme protein, mitochondrial [K00413]
UQCR-C2 (119649337): cytochrome b-c1 complex subunit 2, mitochondrial [K00415]
UQCR-11 (119658682): cytochrome b-c1 complex subunit 6, mitochondrial [K00416]
119655408: cytochrome b-c1 complex subunit 7-like [K00417]
UQCR-Q (119650068): cytochrome b-c1 complex subunit 8 [K00418]
ox (119655468): cytochrome b-c1 complex subunit 9 [K00419]
119654926: cytochrome b-c1 complex subunit 10-like [K00420]
119651226: (11Z)-hexadec-11-enoyl-CoA conjugase [K00507; EC 1.14.19.1]
119652780: acyl-CoA desaturase 1-like [K00507; EC 1.14.19.1]
119653014: acyl-CoA Delta(11) desaturase [K00507; EC 1.14.19.1]
119653015: acyl-CoA desaturase [K00507; EC 1.14.19.1]
119653016: acyl-CoA Delta(11) desaturase [K00507; EC 1.14.19.1]
119657178: acyl-CoA Delta(11) desaturase-like [K00507; EC 1.14.19.1]
Hsepi (119649614): D-glucuronyl C5-epimerase B isoform X1 [K01793; EC 5.1.3.17]
ATP8 (33350931): ATP synthase F0 subunit 8 [K02125]
ATP6 (33350921): ATP synthase F0 subunit 6 [K02126]
ATPsynB (119648380): ATP synthase subunit b, mitochondrial isoform X1 [K02127]
ATPsynC (119658605): ATP synthase lipid-binding protein, mitochondrial [K02128]
ATPsynE (119654868): ATP synthase subunit e, mitochondrial [K02129]
ATPsynF (119659276): putative ATP synthase subunit f, mitochondrial [K02130]
ATPsynCF6 (119656536): ATP synthase-coupling factor 6, mitochondrial [K02131]
blw (119648481): ATP synthase subunit alpha, mitochondrial [K02132]
ATPsynbetaL (119648428): ATP synthase subunit beta, mitochondrial [K02133; EC 7.1.2.2]
ATPsynbeta (119660807): ATP synthase subunit beta, mitochondrial [K02133; EC 7.1.2.2]
ATPsyndelta (119657101): ATP synthase subunit delta, mitochondrial [K02134]
sun (119658389): protein stunted isoform X1 [K02135]
ATPsyngamma (119653829): ATP synthase subunit gamma, mitochondrial [K02136]
ATPsynO (119660251): ATP synthase subunit O, mitochondrial [K02137]
ATPsynD (119660906): ATP synthase subunit d, mitochondrial [K02138]
ATPsynG (119646762): ATP synthase subunit g, mitochondrial [K02140]
VhaSFD (119650689): V-type proton ATPase subunit H isoform X1 [K02144]
119653410: V-type proton ATPase catalytic subunit A [K02145; EC 7.1.2.2]
VhaAC39-1 (119657678): V-type proton ATPase subunit d 1 [K02146]
Vha55 (119650799): V-type proton ATPase subunit B [K02147]
Vha44 (119660616): V-type proton ATPase subunit C isoform X1 [K02148]
Vha36-1 (119655299): V-type proton ATPase subunit D 1 [K02149]
119659001: V-type proton ATPase subunit D 1-like [K02149]
119659390: V-type proton ATPase subunit E-like [K02150]
119659789: V-type proton ATPase subunit E-like [K02150]
Vha26 (119660588): V-type proton ATPase subunit E [K02150]
Vha14-1 (119655497): V-type proton ATPase subunit F 1 [K02151]
Vha13 (119660259): V-type proton ATPase subunit G [K02152]
119649129: V-type proton ATPase subunit e 2-like [K02153]
119650762: V-type proton ATPase 116 kDa subunit a1-like isoform X1 [K02154]
119650763: V-type proton ATPase 116 kDa subunit a1-like [K02154]
Vha100-1 (119652340): V-type proton ATPase 116 kDa subunit a1 isoform X1 [K02154]
119653157: V-type proton ATPase 116 kDa subunit a1-like [K02154]
Vha16-1 (119655282): V-type proton ATPase 16 kDa proteolipid subunit [K02155]
COX1 (33350928): cytochrome c oxidase subunit I [K02256; EC 7.1.1.9]
Cox11 (119648148): cytochrome c oxidase assembly protein COX11, mitochondrial [K02258]
Cox17 (119657213): cytochrome c oxidase copper chaperone [K02260]
COX2 (33350929): cytochrome c oxidase subunit II [K02261]
COX3 (33350917): cytochrome c oxidase subunit III [K02262]
COX4 (119651995): cytochrome c oxidase subunit 4 isoform 1, mitochondrial [K02263]
COX5A (119659197): cytochrome c oxidase subunit 5A, mitochondrial [K02264]
119652822: cytochrome c oxidase subunit 5B, mitochondrial-like [K02265]
levy (119657144): cytochrome c oxidase subunit 6A, mitochondrial [K02266]
119657723: cytochrome c oxidase subunit 6A1, mitochondrial-like [K02266]
119657770: cytochrome c oxidase subunit 6A1, mitochondrial-like [K02266]
COX6B (119661627): cytochrome c oxidase subunit 6B2 [K02267]
cype (119651381): cytochrome c oxidase subunit 6C [K02268]
COX7A (119652608): cytochrome c oxidase subunit 7A, mitochondrial [K02270]
119657177: cytochrome c oxidase subunit 7C, mitochondrial-like [K02272]
COX8 (119652590): uncharacterized protein LOC119652590 [K02273]
Oscillin (119652589): glucosamine-6-phosphate isomerase isoform X1 [K02564; EC 3.5.99.6]
sfl (119648183): bifunctional heparan sulfate N-deacetylase/N-sulfotransferase [K02577; EC 3.5.1.-, 2.8.2.8]
119648319: acetyl-coenzyme A transporter 1 [K03372; EC 2.3.1.-]
VhaPPA1-1 (119659661): V-type proton ATPase 21 kDa proteolipid subunit [K03661]
ND-18 (119659877): NADH dehydrogenase [ubiquinone] iron-sulfur protein 4, mitochondrial [K03937]
ND-15 (119653773): uncharacterized protein LOC119653773 [K03938]
ND-13A (119646888): NADH dehydrogenase [ubiquinone] iron-sulfur protein 6, mitochondrial [K03939]
ND-MWFE (119660478): NADH dehydrogenase [ubiquinone] 1 alpha subcomplex subunit 1 [K03945]
ND-B8 (119658994): NADH dehydrogenase [ubiquinone] 1 alpha subcomplex subunit 2 [K03946]
ND-MLRQ (119650759): cytochrome c oxidase subunit NDUFA4 [K03948]
ND-13B (119648668): NADH dehydrogenase [ubiquinone] 1 alpha subcomplex subunit 5 [K03949]
ND-B14 (119654633): NADH dehydrogenase [ubiquinone] 1 alpha subcomplex subunit 6 [K03950]
ND-B14.5A (119654932): NADH dehydrogenase [ubiquinone] 1 alpha subcomplex subunit 7 [K03951]
ND-19 (119657966): NADH dehydrogenase [ubiquinone] 1 alpha subcomplex subunit 8 [K03952]
ND-39 (119649366): NADH dehydrogenase [ubiquinone] 1 alpha subcomplex subunit 9, mitochondrial [K03953]
ND-42 (119655189): NADH dehydrogenase [ubiquinone] 1 alpha subcomplex subunit 10, mitochondrial [K03954]
ND-ACP (119649085): acyl carrier protein, mitochondrial isoform X1 [K03955]
ND-B14.7 (119658684): uncharacterized protein LOC119658684 [K03956]
ND-MNLL (119657807): NADH dehydrogenase [ubiquinone] 1 beta subcomplex subunit 1 [K03957]
119658624: NADH dehydrogenase [ubiquinone] 1 beta subcomplex subunit 2, mitochondrial-like [K03958]
ND-B12 (119655635): NADH dehydrogenase [ubiquinone] 1 beta subcomplex subunit 3 [K03959]
ND-B15 (119654522): uncharacterized protein LOC119654522 [K03960]
ND-SGDH (119647715): NADH dehydrogenase [ubiquinone] 1 beta subcomplex subunit 5, mitochondrial [K03961]
ND-B17 (119650607): uncharacterized protein LOC119650607 [K03962]
ND-B18 (119646544): NADH dehydrogenase [ubiquinone] 1 beta subcomplex subunit 7 [K03963]
ND-ASHI (119655139): NADH dehydrogenase [ubiquinone] 1 beta subcomplex subunit 8, mitochondrial [K03964]
119652738: NADH dehydrogenase [ubiquinone] 1 beta subcomplex subunit 9-like [K03965]
119661531: NADH dehydrogenase [ubiquinone] 1 beta subcomplex subunit 9-like [K03965]
ND-PDSW (119657142): LOW QUALITY PROTEIN: NADH dehydrogenase [ubiquinone] 1 beta subcomplex subunit 10 [K03966]
ND-B14.5B (119647073): NADH dehydrogenase [ubiquinone] 1 subunit C2 [K03968]
GAA1 (119654817): glycosylphosphatidylinositol anchor attachment 1 protein [K05289]
PIG-K (119654608): putative GPI-anchor transamidase [K05290]
119659636: GPI transamidase component PIG-S-like isoform X1 [K05291]
PIG-T (119658298): GPI transamidase component PIG-T [K05292]
PIG-U (119651570): phosphatidylinositol glycan anchor biosynthesis class U protein [K05293]
119661102: cytochrome c-2 [K08738]
NP15.6 (119654144): NADH dehydrogenase [ubiquinone] 1 beta subcomplex subunit 11, mitochondrial [K11351]
119652335: probable NADH dehydrogenase [ubiquinone] 1 alpha subcomplex subunit 12 [K11352]
ND-B17.2 (119658837): probable NADH dehydrogenase [ubiquinone] 1 alpha subcomplex subunit 12 [K11352]
ND-B16.6 (119654428): NADH dehydrogenase [ubiquinone] 1 alpha subcomplex subunit 13 [K11353]
119654998: cytochrome P450 307a1-like [K14939]
119657401: cytochrome P450 307a1-like [K14939]
119657973: cytochrome P450 307a1-like [K14939]
Pfrx (119654767): 6-phosphofructo-2-kinase/fructose-2, 6-bisphosphatase 1 isoform X1 [K19029; EC 2.7.1.105, 3.1.3.46]
Tdc2 (119646852): tyrosine decarboxylase [K22329; EC 4.1.1.25]

Modules complete in this genome:
Serine biosynthesis, glycerate-3P => serine (M00020)
GABA (gamma-Aminobutyrate) shunt (M00027)
C10-C20 isoprenoid biosynthesis, non-plant eukaryotes (M00367)
Methionine degradation (M00035)
Pyrimidine degradation, uracil => beta-alanine, thymine => 3-aminoisobutanoate (M00046)
De novo purine biosynthesis, PRPP + glutamine => IMP (M00048)
Adenine ribonucleotide biosynthesis, IMP => ADP,ATP (M00049)
Guanine ribonucleotide biosynthesis, IMP => GDP,GTP (M00050)
Pyrimidine ribonucleotide biosynthesis, UMP => UDP/UTP,CDP/CTP (M00052)
Inositol phosphate metabolism, PI=> PIP2 => Ins(1,4,5)P3 => Ins(1,3,4,5)P4 (M00130)
Inositol phosphate metabolism, Ins(1,3,4,5)P4 => Ins(1,3,4)P3 => myo-inositol (M00131)
Polyamine biosynthesis, arginine => ornithine => putrescine (M00134)
Deoxyribonucleotide biosynthesis, ADP/GDP/CDP/UDP => dATP/dGTP/dCTP/dUTP (M00053)
Methionine salvage pathway (M00034)
Leucine degradation, leucine => acetoacetate + acetyl-CoA (M00036)
beta-Oxidation, acyl-CoA synthesis (M00086)
C1-unit interconversion, eukaryotes (M00141)
NADH:ubiquinone oxidoreductase, mitochondria (M00142)
Glycosaminoglycan biosynthesis, linkage tetrasaccharide (M00057)
Glycosaminoglycan biosynthesis, chondroitin sulfate backbone (M00058)
Glycosaminoglycan biosynthesis, heparan sulfate backbone (M00059)
Cysteine biosynthesis, homocysteine + serine => cysteine (M00338)
Tyrosine degradation, tyrosine => homogentisate (M00044)
NADH dehydrogenase (ubiquinone) Fe-S protein/flavoprotein complex, mitochondria (M00143)
Succinate dehydrogenase (ubiquinone) (M00148)
Citrate cycle, first carbon oxidation, oxaloacetate => 2-oxoglutarate (M00010)
Citrate cycle, second carbon oxidation, 2-oxoglutarate => oxaloacetate (M00011)
Glycolysis, core module involving three-carbon compounds (M00002)
Gluconeogenesis, oxaloacetate => fructose-6P (M00003)
Pentose phosphate pathway (Pentose phosphate cycle) (M00004)
PRPP biosynthesis, ribose-5P => PRPP (M00005)
Pentose phosphate pathway, oxidative phase, glucose-6P => ribulose-5P (M00006)
Glycolysis (Embden-Meyerhof pathway), glucose => pyruvate (M00001)
Glutathione biosynthesis, glutamate => glutathione (M00118)
Fatty acid elongation in endoplasmic reticulum (M00415)
Pentose phosphate pathway, non-oxidative phase, fructose-6P => ribose-5P (M00007)
Citrate cycle (TCA cycle, Krebs cycle) (M00009)
Malonate semialdehyde pathway, propanoyl-CoA => acetyl-CoA (M00013)
Glucuronate pathway (uronate pathway) (M00014)
Proline biosynthesis, glutamate => proline (M00015)
Coenzyme A biosynthesis, pantothenate => CoA (M00120)
C5 isoprenoid biosynthesis, mevalonate pathway (M00095)
Sphingosine biosynthesis (M00099)
Sphingosine degradation (M00100)
Cytochrome bc1 complex respiratory unit (M00151)
Cytochrome c oxidase (M00154)
UDP-Glc biosynthesis, Glc => UDP-Glc (M00549)
Glycine cleavage system (M00621)
Galactose degradation, Leloir pathway, galactose => alpha-D-glucose-1P (M00632)
UDP-Gal biosynthesis, Gal => UDP-Gal (M00554)
N-glycosylation by oligosaccharyltransferase (M00072)
N-glycan precursor trimming (M00073)
F-type ATPase, eukaryotes (M00158)
Fatty acid biosynthesis, initiation (M00082)
Fatty acid biosynthesis, elongation (M00083)
Pyruvate oxidation, pyruvate => acetyl-CoA (M00307)
Fatty acid elongation in mitochondria (M00085)
beta-Oxidation (M00087)
Triacylglycerol biosynthesis (M00089)
Phosphatidylethanolamine (PE) biosynthesis, ethanolamine => PE (M00092)
Ceramide biosynthesis (M00094)
beta-Oxidation, peroxisome, VLCFA (M00861)
Heme biosynthesis, animals and fungi, glycine => heme (M00868)
Tetrahydrobiopterin biosynthesis, GTP => BH4 (M00842)
Glycogen degradation, glycogen => glucose-6P (M00855)
Lipoic acid biosynthesis, eukaryotes, octanoyl-ACP => dihydrolipoyl-H (M00882)
Lipoic acid biosynthesis, animals and bacteria, octanoyl-ACP => dihydrolipoyl-H => dihydrolipoyl-E2 (M00883)
Molybdenum cofactor biosynthesis, GTP => molybdenum cofactor (M00880)
UDP-GlcNAc biosynthesis, eukaryotes, Fru-6P => UDP-GlcNAc (M00892)
Pyrimidine deoxyribonucleotide biosynthesis, UDP => dTTP (M00938)
Proline degradation, proline => glutamate (M00970)
Proline metabolism (M00972)
Guanine ribonucleotide degradation, GMP => Urate (M00959)
Adenine ribonucleotide degradation, AMP => Urate (M00958)
GDP-L-Fuc biosynthesis, GDP-Man => GDP-L-Fuc (M01016)
Molting hormone biosynthesis, insects, 2,22,25-trideoxyecdysone => ecdysone => 20-hydroxyecdysone (M01013)
UDP-GlcNAc biosynthesis, GlcNAc => UDP-GlcNAc (M01003)
GDP-Man biosynthesis, Man => GDP-Man (M01015)
Juvenile hormone biosynthesis, insects, farnesyl-PP => juvenile hormone III (M01047)
GDP-Man biosynthesis, Fru-6P => GDP-Man (M01000)
